azospira_genomic (mishakula-group/community_sampling): D-galactose detoxification
Organism: an organism or community that the file does not name
4 reactions and 2 genes.
The model file names no subsystems; reactions are grouped by the subsystem or pathway that their identifiers have in BiGG, VMH, KEGG or MetaCyc, so a group may be only a fragment of its pathway.

1. UDP-glucose 4-epimerase (oryzae_rxn00214_oryzae_c0_oryzae_c), EC 5.1.3.2
   UDP-glucose0 [oryzae_c] + 0.01 oryzae_rxn00214_oryzae_c0_oryzae_c upper bound [fraction_reaction] ⇌ UDP-galactose0 [oryzae_c] + 0.01 oryzae_rxn00214_oryzae_c0_oryzae_c lower bound [fraction_reaction]
   Genes: oryzae_NC_016616_1_396888_395890

2. UDP-N-acetyl-D-glucosamine 4-epimerase (oryzae_UAG4E_oryzae_c), EC 5.1.3.7
   UDP-N-acetylglucosamine0 [oryzae_c] + 0.01 oryzae_UAG4E_oryzae_c upper bound [fraction_reaction] ⇌ UDP-N-acetyl-D-galactosamine0 [oryzae_c] + 0.01 oryzae_UAG4E_oryzae_c lower bound [fraction_reaction]
   Genes: oryzae_NC_016616_1_396888_395890

3. dTDPglucose 4-epimerase (oryzae_rxn02138_oryzae_c0_oryzae_c), EC 5.1.3.2
   dTDPglucose0 [oryzae_c] + 0.01 oryzae_rxn02138_oryzae_c0_oryzae_c upper bound [fraction_reaction] ⇌ dTDP-galactose0 [oryzae_c] + 0.01 oryzae_rxn02138_oryzae_c0_oryzae_c lower bound [fraction_reaction]
   Genes: oryzae_NC_016616_1_396888_395890

4. UTP:beta-L-arabinose-1-phosphate uridylyltransferase (oryzae_rxn06306_oryzae_c0_oryzae_c), EC 2.7.7.64, 2.7.7.9
   UTP0 [oryzae_c] + beta-L-Arabinose 1-phosphate0 [oryzae_c] + 0.01 oryzae_rxn06306_oryzae_c0_oryzae_c upper bound [fraction_reaction] ⇌ PPi0 [oryzae_c] + UDP-L-arabinose0 [oryzae_c] + 0.01 oryzae_rxn06306_oryzae_c0_oryzae_c lower bound [fraction_reaction]
   Genes: oryzae_NC_016616_1_2853111_2852266